Path2Models BMID000000142054: Butanoate metabolism
Organism: Lactobacillus casei (strain LC2W)
12 reactions and 15 genes.
The model assigns no subsystems; reactions are grouped by the KEGG pathway of their KEGG reaction, so a group may be only a fragment of its pathway. Arrows are two-way because the pipeline did not curate directions.

- H(+) + CoA + (3S)-3-hydroxy-3-methylglutaryl-CoA(5-) <=> acetoacetyl-CoA(4-) + H2O + acetyl-CoA(4-) in the intracellular. acetyl-CoA:acetoacetyl-CoA C-acetyltransferase (thioester-hydrolysing, carboxymethyl-forming) (EC 2.3.3.10, 4.1.3.5), encoded by LC2W_1960. KEGG R01978.
- CoA + acetoacetyl-CoA(4-) <=> 2 acetyl-CoA(4-) in the intracellular. Acetyl-CoA:acetyl-CoA C-acetyltransferase (EC 2.3.1.16, 2.3.1.9), encoded by LC2W_1962. KEGG R00238.
- CoA + pyruvate <=> acetyl-CoA(4-) + formate in the intracellular. Acetyl-CoA:formate C-acetyltransferase (EC 1.97.1.4, 2.3.1.54), encoded by LC2W_1579 or LC2W_1478 or LC2W_1479 or LC2W_1480 or LC2W_1481 or LC2W_1616. KEGG R00212.
- H(+) + CO(2) + reduced ferredoxin + acetyl-CoA(4-) <=> CoA + oxidized ferredoxin + pyruvate in the intracellular. pyruvate:ferredoxin 2-oxidoreductase (CoA-acetylating) (EC 1.2.7.-, 1.2.7.1), encoded by LC2W_1478 or LC2W_1479 or LC2W_1480 or LC2W_1481 or LC2W_1579 or LC2W_1616. KEGG R01196.
- H(+) + 2 pyruvate <=> CO(2) + 2-acetyllactate in the intracellular. pyruvate:pyruvate acetaldehydetransferase (decarboxylating) (EC 2.2.1.6, 4.1.3.18), encoded by LC2W_2016. KEGG R00006, R00226.
- H(+) + 2-acetyllactate <=> CO(2) + (R)-acetoin in the intracellular. 2-Acetolactate carboxy-lyase (EC 4.1.1.5), encoded by LC2W_2014. KEGG R02947, R02948.
- 2 H(+) + NADH(2-) + succinate(2-) <=> 4-oxobutanoate + H2O + NAD(+) in the intracellular. Succinate-semialdehyde:NAD+ oxidoreductase (EC 1.2.1.16, 1.2.1.24), encoded by LC2W_2441. KEGG R00713.
- H(+) + NADH(2-) + butanoyl-CoA <=> butanal + CoA + NAD(+) in the intracellular. butanal:NAD+ oxidoreductase (CoA-acylating) (EC 1.2.1.10, 1.2.1.57), encoded by LC2W_0851. KEGG R01172.
- 2 H(+) + succinate(2-) + NADPH <=> 4-oxobutanoate + H2O + NADP(+) in the intracellular. Succinate-semialdehyde:NADP+ oxidoreductase (EC 1.2.1.16, 1.2.1.79), encoded by LC2W_2441. KEGG R00714.
- ATP + butyrate <=> butanoyl phosphate(2-) + ADP in the intracellular. ATP:butanoate 1-phosphotransferase (EC 2.7.2.7), encoded by LC2W_1617. KEGG R01688.
- CoA + butanoyl phosphate(2-) <=> butanoyl-CoA + phosphate in the intracellular. butanoyl-CoA:phosphate butanoyltransferase (EC 2.3.1.19), encoded by LC2W_1618. KEGG R01174.
- succinate(2-) + Ubiquinone <=> Ubiquinol + fumarate(2-) in the intracellular. Succinate:ubiquinone oxidoreductase (EC 1.3.5.1), encoded by LC2W_0338. KEGG R02164.